Thiamine metabolism in Gardnerella vaginalis
Subsystem of 2702.509 (emmamglass/bacterialvaginosis_interactions), a genome-scale metabolic model of Gardnerella vaginalis. It holds 7 reactions and 5 genes.
The model file names no subsystems; reactions are grouped by the subsystem or pathway that their identifiers have in BiGG, VMH, KEGG or MetaCyc, so a group may be only a fragment of its pathway.
The model names genes by KEGG entries, such as gva:HMPREF0424_1286. These are probably homologs, not this organism's own genes.

1. glycine oxidase (rxn07295_c), EC 1.4.3.19
   Glycine → Iminoglycine + 2 H+  (cytosol)
   Genes: gva:HMPREF0424_1286

2. Hydroxymethylpyrimidine Kinase (Phosphorylating) (rxn28046_c), EC 2.7.1.49
   Toxopyrimidine + ATP ⇌ ADP + H+ + 4-Amino-5-phosphomethyl-2-methylpyrimidine  (cytosol)
   Genes: gvg:HMPREF0421_20209

3. Hydroxymethylpyrimidine Phosphokinase (rxn28109_c), EC 2.7.4.7
   4-Amino-5-phosphomethyl-2-methylpyrimidine + ATP ⇌ 4-Amino-2-methyl-5-diphosphomethylpyrimidine + ADP  (cytosol)
   Genes: gvg:HMPREF0421_20209

4. Hydroxyethylthiazole Kinase (rxn31983_c), EC 2.7.1.50
   4-Methyl-5--2-hydroxyethyl-thiazole + ATP ⇌ 4-Methyl-5--2-phosphoethyl-thiazole + ADP + H+  (cytosol)
   Genes: gva:HMPREF0424_1158

5. Thiamine Pyrophosphokinase (rxn32226_c), EC 2.7.6.2
   Thiamin + ATP ⇌ AMP + TPP + H+  (cytosol)
   Genes: gva:HMPREF0424_0473

6. Thiamin Diphosphate Phosphohydrolase (rxn31790_c), EC 3.6.1.15
   H2O + TPP ⇌ Phosphate + H+ + Thiamine phosphate  (cytosol)
   Genes: psuu:Psuf_007680

7. Rxnqt-4191.D (rxn33098_c), EC 3.1.3.-, 3.1.3.100, 3.1.3.2
   Thiamine phosphate + H2O → Phosphate + H+ + Thiamin  (cytosol)
   Genes: psuu:Psuf_007680

Genes: gva:HMPREF0424_0473, gva:HMPREF0424_1286, gvg:HMPREF0421_20209, psuu:Psuf_007680, gva:HMPREF0424_1158